One subsystem of 2751_or_mb1_mdr_rdr_dp_mb2_lib_bz_fix (JorgeAEP/JorgeEspejel_MasterThesis), a genome-scale metabolic model of an organism or community that the file does not name: 7 reactions and 10 genes.
The model file names no subsystems; reactions are grouped by the subsystem or pathway that their identifiers have in BiGG, VMH, KEGG or MetaCyc, so a group may be only a fragment of its pathway.

1. Glutaminase, EC 1.4.1.13, 1.4.7.1, 3.5.1.2, 3.5.1.38, 4.3.3.6, 6.3.4.2, 6.3.5.2, 6.3.5.4, 6.3.5.5
   L-Glutamine + H2O -> L-Glutamate + Ammonium  (periplasm)
   Genes: MPMADM_02054
   Rhea 15889, 15890; KEGG R00256; MetaNetX MNXR100030

2. Glutamine synthetase, EC 6.3.1.2
   ATP + L-Glutamate + Ammonium -> ADP + L-Glutamine + H+ + Phosphate  (cytosol)
   Genes: MPMADM_01698
   Rhea 16169, 16170; KEGG R00253; MetaNetX MNXR100024

3. Glutaminase, EC 1.4.1.13, 1.4.7.1, 3.5.1.2, 3.5.1.38, 4.3.3.6, 6.3.4.2, 6.3.5.2, 6.3.5.4, 6.3.5.5
   L-Glutamine + H2O -> L-Glutamate + Ammonium  (cytosol)
   Genes: MPMADM_00488 or MPMADM_01370 or MPMADM_04986
   Rhea 15889, 15890; KEGG R00256; MetaNetX MNXR100030

4. Glutamate Decarboxylase, EC 4.1.1.15
   L-Glutamate + H+ -> 4-Aminobutanoate + CO2  (cytosol)
   Genes: MPMADM_03283
   Rhea 17785, 17786; KEGG R00261; MetaNetX MNXR95942

5. Glutamate dehydrogenase  NAD, EC 1.4.1.2, 1.4.1.3, 1.4.1.4
   L-Glutamate + H2O + NAD+ <-> 2-Oxoglutarate + H+ + NADH + Ammonium  (cytosol)
   Genes: MPMADM_01440 or MPMADM_03308
   Rhea 15133, 15134; KEGG R00243; MetaNetX MNXR100085

6. Glutamate synthase  NADH2, EC 1.4.1.14
   2-Oxoglutarate + L-Glutamine + H+ + NADH -> 2 L-Glutamate + NAD+  (cytosol)
   Genes: MPMADM_01370
   Rhea 13753, 13754; KEGG R00093; MetaNetX MNXR100289

7. Glutamate synthase (NADPH), EC 1.4.1.13
   2-Oxoglutarate + L-Glutamine + H+ + NADPH -> 2 L-Glutamate + NADP+  (cytosol)
   Genes: MPMADM_01370 or (MPMADM_03660 and MPMADM_03661)
   Rhea 15501, 15502; KEGG R00114; MetaNetX MNXR100291

Subsystem: Glutamate metabolism